De Novo Triacylglycerol Biosynthesis TG(18:0/22:0/22:5(7Z,10Z,13Z,16Z,19Z)) (SMP0018369, PW019244)

Organism: Homo sapiens
Category: Metabolite Pathway / Metabolic

Summary
A triglyceride (TG, triacylglycerol, TAG, or triacylglyceride) is an ester derived from glycerol and three fatty acids. Triglycerides are the main constituents of body fat in humans and other animals, as well as vegetable fat. They are also present in the blood to enable the bidirectional transference of adipose fat and blood glucose from the liver, and are a major component of human skin oils. (Wikipedia) De novo biosynthesis of triglycerides is also known as the phosphatidic acid pathway, and it is mainly associated with the liver and adipose tissue. All membrane-localized enzymes are coloured dark green in the image. First, dihydroxyacetone phosphate (or glycerone phosphate) from glycolysis is used by the cytosolic enzyme glycerol-3-phosphate dehydrogenase [NAD(+)] to synthesize sn-glycerol 3-phosphate. Second, the mitochondrial outer membrane enzyme glycerol-3-phosphate acyltransferase esterifies an acyl-group to the sn-1 position of sn-glycerol 3-phosphate to form 1-acyl-sn-glycerol 3-phosphate (lysophosphatidic acid or LPA). The next three steps are localized to the endoplasmic reticulum membrane. The enzyme 1-acyl-sn-glycerol-3-phosphate acyltransferase converts LPA into phosphatidic acid (1,2-diacyl-sn-glycerol 3-phosphate) by esterifying an acyl-group to the sn-2 position of the glycerol backbone. Next, magnesium-dependent phosphatidate phosphatase catalyzes the conversion of phosphatidic acid into diacylglycerol. Last, the enzyme diacylglycerol O-acyltransferase synthesizes triacylglycerol from diacylglycerol and a fatty acyl-CoA.

Reactions and transport
1. NADH + Dihydroxyacetone phosphate + Hydrogen Ion => NAD + Glycerol 3-phosphate; catalysed by Glycerol-3-phosphate dehydrogenase [NAD(+)], cytoplasmic (GPD1)
2. Stearoyl-CoA + Glycerol 3-phosphate => Coenzyme A + LPA(18:0/0:0); catalysed by Glycerol-3-phosphate acyltransferase 1, mitochondrial (GPAM)
3. LPA(18:0/0:0) + Docosanoyl-CoA => Coenzyme A + PA(18:0/22:0); catalysed by 1-acyl-sn-glycerol-3-phosphate acyltransferase alpha (AGPAT1)
4. Water + PA(18:0/22:0) => DG(18:0/22:0/0:0) + Phosphate; catalysed by Phosphatidate phosphatase LPIN1 (LPIN1)
5. Clupanodonoyl-CoA + DG(18:0/22:0/0:0) => Coenzyme A + TG(18:0/22:0/22:5(7Z,10Z,13Z,16Z,19Z)); catalysed by Diacylglycerol O-acyltransferase 1 (DGAT1)

Linked pathways
Glycolysis via Dihydroxyacetone phosphate

Proteins
Glycerol-3-phosphate acyltransferase 1, mitochondrial (GPAM, Q9HCL2); Glycerol-3-phosphate dehydrogenase [NAD(+)], cytoplasmic (GPD1, P21695); 1-acyl-sn-glycerol-3-phosphate acyltransferase alpha (AGPAT1, Q99943); Diacylglycerol O-acyltransferase 1 (DGAT1, O75907); Phosphatidate phosphatase LPIN1 (LPIN1, Q14693)

Metabolites
Clupanodonoyl-CoA; Coenzyme A; DG(18:0/22:0/0:0); Dihydroxyacetone phosphate; Docosanoyl-CoA; Glycerol 3-phosphate; Hydrogen Ion; LPA(18:0/0:0); NAD; NADH; PA(18:0/22:0); Phosphate; Stearoyl-CoA; TG(18:0/22:0/22:5(7Z,10Z,13Z,16Z,19Z)); Water

References
PMID 18238778, PMID 21873652, PMID 16214399, PMID 8944226, PMID 24549054, PMID 7772607, PMID 14702039, PMID 17974005